Polyamine Metabolism in Legionella pneumophila subsp. pneumophila str. Philadelphia 1
Subsystem of Legionella pneumophila subsp. pneumophila str. Philadelphia 1 SEED model (ModelSEED/ProjectNotebooks), a genome-scale metabolic model of Legionella pneumophila subsp. pneumophila str. Philadelphia 1. It holds 3 reactions and 4 genes.

1. L-Arginine carboxy-lyase (rxn00405), EC 4.1.1.19
   L-Arginine + H+ => CO2 + Agmatine  (cytosol)
   Genes: peg.2451 or peg.29

2. Agmatine iminohydrolase (rxn01029), EC 3.5.3.12
   H2O + Agmatine => NH3 + N-Carbamoylputrescine  (cytosol)
   Genes: peg.37

3. N-Carbamoylputrescine amidohydrolase (rxn00853), EC 3.5.1.53
   H2O + 2 H+ + N-Carbamoylputrescine => CO2 + NH3 + Putrescine  (cytosol)
   Genes: peg.30